Urea cycle in Bacillus cereus HuA4 10
Subsystem of AGORA2 Bacillus cereus HuA4 10, a genome-scale metabolic model of Bacillus cereus HuA4 10, version 2.01. It holds 11 reactions and 19 genes.

1. N-acetylglutamate synthase, EC 2.3.1.1
   Acetyl-CoA + L-glutamate → N-acetyl-L-glutamate(2-) + CoA + H+  (cytosol)
   Genes: 1053206.3.1435_19_1.peg or 1053206.3.1435_19_1.peg

2. Acetylornithine deacetylase, reversible, EC 3.5.1.14, 3.5.1.16
   N(2)-acetyl-L-ornithine + H2O ⇌ Acetate + Ornithine  (cytosol)
   Genes: 1053206.3.1437_8.peg or 1053206.3.3160_14.peg or 1053206.3.4678_14.peg or 1053206.3.5405_14.peg

3. L Citrulline N5 carbamoyldihydrolase
   L-citrulline + H2O + 2 H+ ⇌ CO2 + Ammonium + Ornithine  (cytosol)
   Genes: WP_002150658.1 or IGC_RS23755

4. Glycine Amidinotransferase, Cytosolic, EC 2.1.4.1
   L-arginine + Glycine ⇌ guanidinoacetic acid + Ornithine  (cytosol)
   Genes: IGC_RS27275 or IGC_RS10950

5. ornithine carbamoyltransferase, EC 2.1.3.3
   Carbamoyl phosphate + Ornithine ⇌ L-citrulline + H+ + phosphate  (cytosol)
   Genes: 1053206.3.1438_21.peg

6. Ornithine Decarboxylase, EC 4.1.1.17
   H+ + Ornithine → CO2 + Putrescine  (cytosol)
   Genes: WP_002149493.1 or IGC_RS20145

7. Spermidine Synthase, EC 2.5.1.16
   S-Adenosylmethioninamine + Putrescine → 5-Methylthioadenosine + H+ + Spermidine  (cytosol)
   Genes: WP_000424692.1 or IGC_RS00965

8. N-acetyl-g-glutamyl-phosphate reductase, EC 1.2.1.38
   2-acetamido-5-oxopentanoate + NADP+ + phosphate ⇌ N-acetyl-L-gamma-glutamyl phosphate(3-) + H+ + NADPH  (cytosol)
   Genes: 1053206.3.1436_5.peg

9. Arginase, EC 3.5.3.1
   L-arginine + H2O → Ornithine + Urea  (cytosol)
   Genes: WP_002151217.1 or IGC_RS25415

10. L-Glutamate 5-Semialdehyde Dehydratase (Spontaneous)
   L-Glutamate 5-semialdehyde → 1-Pyrroline-5-carboxylate + H2O + H+  (cytosol)

11. L-Glutamine:Pyruvate Aminotransferase, EC 2.6.1.15
   L-glutamine + Pyruvate → 2-oxoglutaramate + L-alanine  (cytosol)
   Genes: WP_002148009.1 or WP_002150243.1